AGORA2 Klebsiella pneumoniae subsp pneumoniae KPNIH4, a genome-scale metabolic model of Klebsiella pneumoniae subsp pneumoniae KPNIH4: subsystems with one or two reactions
Reactions are grouped by the subsystem they have in other AGORA2 strains.

1. 10-deoxymethymycin,reduced ferredoxin:oxygen oxidoreductase (methymycin-forming)
   10-Deoxymethymycin + H+ + NADPH + O2 => H2O + Methymycin + NADP+  (cytoplasm)
   Genes: WP_004151384.1
2. 10-deoxymethymycin,reduced ferredoxin:oxygen oxidoreductase (neomethymycin-forming)
   10-Deoxymethymycin + H+ + NADPH + O2 => H2O + NADP+ + Neomethymycin  (cytoplasm)
   Genes: WP_004151384.1
Subsystem: Biosynthesis of 12-, 14- and 16-membered macrolides

1. Salicylate hydroxylase (EC 1.14.13.1)
   1-Hydroxy-2-naphthoate + 2 H+ + NADH + O2 => 1,2-Naphthalenediol + CO2 + H2O + NAD+  (cytoplasm)
   Genes: KPNIH4_RS16870
2. salicylate,NADH:oxygen oxidoreductase (1-hydroxylating, decarboxylating), EC 1.14.13.1
   H+ + NADH + O2 + Salicylic acid, o-Hydroxybenzoic acid => Catechol + CO2 + H2O + NAD+  (cytoplasm)
   Genes: KPNIH4_RS16870
Subsystem: Polycyclic aromatic hydrocarbon degradation

1. (3S)-3-Hydroxyacyl-CoA:NAD+ oxidoreductase
   (Hydroxymethylphenyl)succinyl-CoA + NAD+ <=> Benzoylsuccinyl-CoA + H+ + NADH  (cytoplasm)
   Genes: KPNIH4_RS06710 or KPNIH4_RS27465 or WP_071526697.1 or KPNIH4_RS23290
2. 4-Carboxymethyl-4-methylbut-2-en-1,4-olide methylmutase
   4-Methylmuconolactone <=> 3-Methylmuconolactone  (cytoplasm)
   Genes: WP_004151322.1
Subsystem: Toluene degradation

1. 3-Hydroxypropionyl-CoA hydro-lyase
   3-hydroxypropanoyl-CoA(4-) <=> H2O + acryloyl-CoA(4-)  (cytoplasm)
   Genes: KPNIH4_RS27465 or KPNIH4_RS06710 or WP_002911425.1 or KPNIH4_RS17745
Subsystem: Carbon fixation pathways in prokaryotes

1. 8-[(1R,2R)-3-oxo-2-{(Z)-pent-2-enyl}cyclopentyl]octanoate:NADP+ 4-oxidoreductase
   8-[(1R,2R)-3-Oxo-2-{(Z)-pent-2-enyl}cyclopentyl]octanoate + NADP+ <=> 9(S),13(S)-12-Oxo-PDA + H+ + NADPH  (cytoplasm)
   Genes: WP_002902287.1
Subsystem: alpha-Linolenic acid metabolism

1. 2-Aminoadipate 6-semialdehyde, EC 1.2.1.31, 1.4.1.18
   L-allysine => H2O + H+ + 1-piperideine-6-carboxylate  (cytoplasm)
   Genes: KPNIH4_RS14185
Subsystem: Tropane, piperidine and pyridine alkaloid biosynthesis

1. 2-Aminobut-2-enoate aminohydrolase (spontaneous)
   2-Aminobut-2-enoate + H2O <=> 2-Oxobutanoate + Ammonium  (cytoplasm)
   Genes: KPNIH4_RS17490
Subsystem: Glycine, serine and threonine metabolism

1. 2 aminoethylphosphonate pyruvate transaminase, EC 2.6.1.37
   (2-Aminoethyl)phosphonate + Pyruvate => L-alanine + Phosphonoacetaldehyde  (cytoplasm)
   Genes: KPNIH4_RS12775
Subsystem: Phosphonate and phosphinate metabolism

1. Acyl-CoA:1-O-alk-1-enyl-glycero-3-phosphocholine 2-O-acyltransferase
   Acyl coenzyme A + 1-Alkenylglycerophosphocholine <=> Choline plasmalogen + CoA + H+  (cytoplasm)
   Genes: WP_002922462.1
Subsystem: Ether lipid metabolism

1. Beta-D-Glucosyl-2-Coumarinate Glucohydrolase, EC 3.2.1.21
   cis-beta-D-Glucosyl-2-hydroxycinnamate + H2O => cis-2-coumarate + D-glucose + H+  (cytoplasm)
   Genes: KPNIH4_RS0128950
Subsystem: Stilbene, coumarine and lignin synthesis

1. biuret amidohydrolase
   Biuret + H2O <=> Allophanate + Ammonium  (cytoplasm)
   Genes: WP_002919144.1 or KPNIH4_RS03230
2. Biuret amidohydrolase
   Biuret + H2O + H+ <=> CO2 + Ammonium + Urea  (cytoplasm)
   Genes: KPNIH4_RS03230 or WP_002919144.1
Subsystem: Atrazine degradation

1. Benzamide diffusion extracellular to periplasm
   Benzamide [extracellular] <=> Benzamide [periplasm]
Subsystem: Transport, extracellular

1. (3S)-citryl-CoA oxaloacetate-lyase (acetyl-CoA-forming)
   (3S)-Citryl-CoA <=> Acetyl-CoA + H+ + Oxaloacetate  (cytoplasm)
   Genes: WP_002900669.1 or KPNIH4_RS13545
Subsystem: C5-branched dibasic acid metabolism

1. Cytochrome c peroxidase, EC 1.11.1.5
   2 Ferrocytochrome C + Hydrogen peroxide + 2 H+ => 2 Ferricytochrome c + 2 H2O  (cytoplasm)
   Genes: WP_002904972.1
2. Inorganic Diphosphatase, EC 3.6.1.1
   H2O + Diphosphate => H+ + 2 phosphate  (cytoplasm)
   Genes: KPNIH4_RS15230 or KPNIH4_RS09190 or WP_002886766.1 or WP_002916848.1
Subsystem: Oxidative phosphorylation

1. Cyanoglycoside glucohydrolase
   Cyanoglucoside + H2O <=> Cyanohydrin + D-glucose  (cytoplasm)
   Genes: KPNIH4_RS0128950
2. (Z)-phenylacetaldehyde-oxime hydro-lyase
   (Z)-Phenylacetaldehyde oxime <=> Benzyl cyanide + H2O  (cytoplasm)
   Genes: WP_002884943.1 or KPNIH4_RS14795 or WP_002910887.1 or KPNIH4_RS18040
Subsystem: Cyanoamino acid metabolism

1. isochorismatase, EC 3.3.2.1
   H2O + Isochorismate => 2,3-Dihydro-2,3-dihydroxybenzoate + Pyruvate  (cytoplasm)
   Genes: KPNIH4_RS19935 or WP_002893884.1 or KPNIH4_RS23885 or WP_002890202.1
2. 2,3-dihydro-2,3-dihydroxybenzoate dehydrogenase, EC 1.3.1.28
   2,3-Dihydro-2,3-dihydroxybenzoate + NAD+ <=> 2,3-Dihydroxybenzoate + H+ + NADH  (cytoplasm)
   Genes: KPNIH4_RS19940
Subsystem: Biosynthesis of siderophore group nonribosomal peptides

1. 2,6-dihydroxypseudooxynicotine hydrolase
   2,6-Dihydroxypseudooxynicotine + H2O <=> 2,6-Dihydroxypyridine + 4-Methylaminobutyrate + H+  (cytoplasm)
   Genes: KPNIH4_RS02300
2. 2,3-Dimethylmalate pyruvate-lyase
   2,3-Dimethylmalate <=> Propionate + Pyruvate  (cytoplasm)
   Genes: WP_002913098.1
Subsystem: Nicotine degradation

1. (Gibberellin-9),2-oxoglutarate:oxygen oxidoreductase (3beta-hydroxylating)
   2-Oxoglutarate + Gibberellin A9 + O2 <=> CO2 + Gibberellin A4 + Succinate  (cytoplasm)
   Genes: WP_002890197.1
2. (Gibberellin-20),2-oxoglutarate:oxygen oxidoreductase (3beta-hydroxylating)
   2-Oxoglutarate + Gibberellin 20 + O2 => CO2 + Gibberellin 1 + Succinate  (cytoplasm)
   Genes: WP_002890197.1
Subsystem: Diterpenoid biosynthesis

1. B-galactosidase (Lactulose)
   H2O + Lactulose => D-Fructose + D-Galactose  (cytoplasm)
   Genes: 1087443.3.2245_12.peg or 1087443.3.4517_12.peg or 1087443.3.641_16.peg
Subsystem: Heparan sulfate degradation

1. glutamyl-tRNA reductase, EC 1.2.1.70
   L-Glutamyl-tRNA(Glu) + H+ + NADPH => L-Glutamate 1-semialdehyde + NADP+ + tRNA (Glu)  (cytoplasm)
   Genes: WP_002910404.1 or KPNIH4_RS06055
2. Glutamyl-tRNA synthetase, EC 6.1.1.17
   ATP + L-glutamate + tRNA (Glu) => AMP + L-Glutamyl-tRNA(Glu) + Diphosphate  (cytoplasm)
   Genes: KPNIH4_RS27605
Subsystem: tRNA Charging

1. Hg:NADP+ oxidoreductase
   Mercury + NADP+ <=> H+ + Hg2+ + NADPH  (cytoplasm)
   Genes: KPNIH4_RS10110
Subsystem: Inorganic ion metabolism

1. 2-Hydroxy-6-oxo-7-methylocta-2,4-dienoate acylhydrolase
   2-Hydroxy-6-oxo-7-methylocta-2,4-dienoate + H2O <=> H+ + Isobutyrate, 2-Methylpropanoate + 2-Oxopent-4-enoate  (cytoplasm)
   Genes: KPNIH4_RS02300
2. 2-hydroxymuconic semi-aldehyde (m-xylene)
   Acetate + H+ + 2-Oxopent-4-enoate <=> 2-Hydroxy-6-oxo-hept-2,4-dienoate + H2O  (cytoplasm)
   Genes: KPNIH4_RS02300
Subsystem: Xylene degradation

1. Beta-Galactosidase, EC 3.2.1.23
   gibberellin A1(1-) + H2O => GA2 + D-Galactose  (cytoplasm)
   Genes: KPNIH4_RS24450 or KPNIH4_RS16545 or WP_002892001.1 or KPNIH4_RS05440
Subsystem: Glycosphingolipid metabolism

1. Glutathione Peroxidase, EC 1.11.1.9
   5(S)-HPETE(1-) + 2 Reduced glutathione => 5(S)-HETE + Oxidized glutathione + H2O  (cytoplasm)
   Genes: WP_002909084.1 or KPNIH4_RS22715 or WP_002901230.1
Subsystem: Arachidonic acid metabolism

1. [Protein]-L-serine epimerase
   Protein serine <=> [Protein]-D-serine  (cytoplasm)
   Genes: WP_002883026.1 or KPNIH4_RS12325
2. ATP:protein-L-histidine N(pi)-phosphotransferase
   ATP + Protein histidine => ADP + H+ + Protein N-pros-phosphohistidine  (cytoplasm)
   Genes: KPNIH4_RS27285 or KPNIH4_RS03960 or WP_002913195.1
Subsystem: Histone phosphorylation

1. cis-2-Methyl-5-isopropylhexa-2,5-dienal dehydrogenase
   cis-2-Methyl-5-isopropylhexa-2,5-dienal + H2O + NAD+ <=> cis-2-Methyl-5-isopropylhexa-2,5-dienoic acid + 2 H+ + NADH  (cytoplasm)
   Genes: KPNIH4_RS21015 or KPNIH4_RS11515 or WP_002913227.1 or WP_002920570.1 or WP_002905425.1
2. trans-2-Methyl-5-isopropylhexa-2,5-dienal dehydrogenase
   H2O + NAD+ + trans-2-Methyl-5-isopropylhexa-2,5-dienal <=> 2 H+ + NADH + trans-2-Methyl-5-isopropylhexa-2,5-dienoic acid  (cytoplasm)
   Genes: WP_002913227.1 or WP_002920570.1 or WP_002905425.1 or KPNIH4_RS21015 or KPNIH4_RS11515
Subsystem: Limonene and pinene degradation

1. N-Methyl-2-oxoglutaramate methylamidohydrolase
   H2O + N-Methyl-2-oxoglutaramate <=> 2-Oxoglutarate + methylammonium  (cytoplasm)
   Genes: WP_004151874.1
Subsystem: Primary amine metabolism

1. Ornithine racemase
   Ornithine <=> D-ornithinium(1+)  (cytoplasm)
   Genes: KPNIH4_RS27465 or KPNIH4_RS06710
Subsystem: D-Arginine and D-ornithine metabolism

1. Oxalate:CoA ligase (AMP-forming), EC 6.2.1.8
   ATP + CoA + H+ + oxalate(2-) <=> AMP + oxalyl-CoA + Diphosphate  (cytoplasm)
   Genes: KPNIH4_RS02270
Subsystem: Oxalate metabolism

1. phosphonoacetaldehyde hydrolase, EC 3.11.1.1
   H2O + Phosphonoacetaldehyde => Acetaldehyde + phosphate  (cytoplasm)
   Genes: WP_002923203.1 or KPNIH4_RS12770
Subsystem: Aminophosphonate metabolism

1. (R)-Pantetheine Amidohydrolase, EC 3.5.1.92
   H2O + pantetheine => cysteaminium + (R)-Pantothenate  (cytoplasm)
   Genes: KPNIH4_RS11255 or WP_002903056.1 or WP_002901538.1 or KPNIH4_RS22040
2. ATP:Pantothenate 4-Phosphotransferase, EC 2.7.1.33
   N-[(R)-pantothenoyl]-L-cysteinate + ATP <=> N-((R)-4-Phosphopantothenoyl)-L-cysteine + ADP + H+  (cytoplasm)
   Genes: KPNIH4_RS00750
Subsystem: CoA catabolism

1. RE1944, EC 2.3.1.65
   ATP + Lipoate <=> lipoyl-AMP(1-) + Diphosphate  (cytoplasm)
   Genes: KPNIH4_RS18190 or KPNIH4_RS18185 or KPNIH4_RS04270
Subsystem: Lipoate metabolism

1. RE3270C
   H2O + 1-phosphatidyl-1D-myo-inositol 3-phosphate(3-) <=> 1-phosphatidyl-1D-myo-inositol(1-) + phosphate  (cytoplasm)
   Genes: WP_004140335.1
Subsystem: Phosphatidylinositol phosphate metabolism

1. Sedoheptulose 1,7-bisphosphate 1-phosphohydrolase
   H2O + Sedoheptulose 1,7-bisphosphate => phosphate + Sedoheptulose 7-phosphate  (cytoplasm)
   Genes: KPNIH4_RS02020
Subsystem: Carbon fixation in photosynthetic organisms

1. S-Adenosyl-L-methionine:unsaturated-phospholipid methyltransferase
   S-Adenosyl-L-methionine + Phospholipid olefinic fatty acid <=> S-Adenosyl-L-homocysteine + H+ + Phospholipid methylene fatty acid  (cytoplasm)
   Genes: KPNIH4_RS06765
Subsystem: Isoquinoline alkaloid biosynthesis

1. Alcohol Dehydrogenase Bile Acid Biosynthesis
   NAD+ + 5beta-cholestane-3alpha,7alpha,26-triol <=> H+ + NADH + 3alpha,7alpha-dihydroxy-5beta-cholestan-26-al  (cytoplasm)
   Genes: KPNIH4_RS15235 or KPNIH4_RS07930 or WP_002904422.1 or WP_004151164.1 or WP_004151427.1 or KPNIH4_RS22560 or KPNIH4_RS05590 or WP_002901258.1 or KPNIH4_RS21365 or WP_004151585.1 or KPNIH4_RS16680 or KPNIH4_RS0127815 or WP_002886990.1 or WP_002901714.1
Subsystem: Bile acid synthesis